De Novo Triacylglycerol Biosynthesis TG(15:0/20:1(11Z)/20:3(8Z,11Z,14Z)) (SMP0073738, PW074754)

Organism: Bos taurus
Category: Metabolite Pathway / Metabolic
Propagated by homology from SMP0032646

Description:
A triglyceride (TG, triacylglycerol, TAG, or triacylglyceride) is an ester derived from glycerol and three fatty acids. Triglycerides are the main constituents of body fat in humans and other animals, as well as vegetable fat. They are also present in the blood to enable the bidirectional transference of adipose fat and blood glucose from the liver, and are a major component of human skin oils (Wikipedia). De novo biosynthesis of triglycerides is also known as the phosphatidic acid pathway, and it is mainly associated with the liver and adipose tissue. All membrane-localized enzymes are coloured dark green in the image. First, dihydroxyacetone phosphate (or glycerone phosphate) from glycolysis is used by the cytosolic enzyme glycerol-3-phosphate dehydrogenase [NAD(+)] to synthesize sn-glycerol 3-phosphate. Second, the mitochondrial outer membrane enzyme glycerol-3-phosphate acyltransferase esterifies an acyl-group to the sn-1 position of sn-glycerol 3-phosphate to form 1-acyl-sn-glycerol 3-phosphate (lysophosphatidic acid or LPA). The next three steps are localized to the endoplasmic reticulum membrane. The enzyme 1-acyl-sn-glycerol-3-phosphate acyltransferase converts LPA into phosphatidic acid (1,2-diacyl-sn-glycerol 3-phosphate) by esterifying an acyl-group to the sn-2 position of the glycerol backbone. Next, magnesium-dependent phosphatidate phosphatase catalyzes the conversion of phosphatidic acid into diacylglycerol. Last, the enzyme diacylglycerol O-acyltransferase synthesizes triacylglycerol from diacylglycerol and a fatty acyl-CoA.

Reactions:
1. NADH + Dihydroxyacetone phosphate + Hydrogen Ion => NAD + Glycerol 3-phosphate; enzyme: Glycerol-3-phosphate dehydrogenase [NAD(+)], cytoplasmic (GPD1)
2. Pentadecanoyl-CoA + Glycerol 3-phosphate => Coenzyme A + LPA(15:0/0:0); enzyme: Dihydroxyacetone phosphate acyltransferase (GNPAT)
3. Transport: LPA(15:0/0:0) [Mitochondrial Outer Membrane] => LPA(15:0/0:0) [Endoplasmic Reticulum Membrane]
4. Gondoyl-CoA + LPA(15:0/0:0) => Coenzyme A + PA(15:0/20:1(11Z)); enzyme: 1-acyl-sn-glycerol-3-phosphate acyltransferase alpha (AGPAT1)
5. Water + PA(15:0/20:1(11Z)) => DG(15:0/20:1(11Z)/0:0) + Phosphate; enzyme: Lipin 1 (LPIN1)
6. DG(15:0/20:1(11Z)/0:0) + Dihomo-gamma-Linolenoyl-CoA => Coenzyme A + TG(15:0/20:1(11Z)/20:3(8Z,11Z,14Z)); enzyme: Diacylglycerol O-acyltransferase 1 (DGAT1)

Linked pathways:
Glycolysis via Dihydroxyacetone phosphate

Proteins:
Glycerol-3-phosphate dehydrogenase [NAD(+)], cytoplasmic (GPD1, Q5EA88); Dihydroxyacetone phosphate acyltransferase (GNPAT, A4IF87); Lipin 1 (LPIN1, E1BPE8); Diacylglycerol O-acyltransferase 1 (DGAT1, Q8MK44); 1-acyl-sn-glycerol-3-phosphate acyltransferase alpha (AGPAT1, Q95JH2)

Metabolites:
Coenzyme A; DG(15:0/20:1(11Z)/0:0); Dihomo-gamma-Linolenoyl-CoA; Dihydroxyacetone phosphate; Glycerol 3-phosphate; Gondoyl-CoA; Hydrogen Ion; LPA(15:0/0:0); NAD; NADH; PA(15:0/20:1(11Z)); Pentadecanoyl-CoA; Phosphate; TG(15:0/20:1(11Z)/20:3(8Z,11Z,14Z)); Water

References:
PMID 8944226, PMID 16305752, PMID 11860120, PMID 19393038, PMID 11827942, PMID 12077321